AGORA2 Bacteroides ovatus SD CMC 3f: Vitamin B2 metabolism
Organism: Bacteroides ovatus SD CMC 3f
13 reactions and 13 genes.

1. 3,4-Dihydroxy-2-butanone-4-phosphate synthase, EC 4.1.99.12
   D-ribulose 5-phosphate(2-) → 3,4-dihydroxy-2-butanone 4-phosphate + Formate + H+  (cytosol)
   Genes: 702443.3.peg.1472
   MetaNetX MNXR26412

2. riboflavin synthase, EC 2.5.1.9
   4-(1-D-Ribitylamino)-5-aminouracil + 3,4-dihydroxy-2-butanone 4-phosphate → 6,7-Dimethyl-8-(1-D-ribityl)lumazine + 2 H2O + phosphate  (cytosol)
   Genes: 702443.3.peg.905
   MetaNetX MNXR82301

3. riboflavin synthase, EC 2.5.1.9
   2 6,7-Dimethyl-8-(1-D-ribityl)lumazine → 4-(1-D-Ribitylamino)-5-aminouracil + Riboflavin  (cytosol)
   Genes: 702443.3.peg.2821
   MetaNetX MNXR84099

4. Riboflavin Kinase, EC 2.7.1.26
   ATP + Riboflavin → ADP + FMN + H+  (cytosol)
   Genes: 702443.3.peg.4819
   KEGG R00549; MetaNetX MNXR103429

5. FMN Adenylyltransferase, EC 2.7.7.2
   ATP + FMN + H+ → FAD + Diphosphate  (cytosol)
   Genes: 702443.3.peg.4819
   Rhea 17240; KEGG R00161; MetaNetX MNXR95501

6. FMN reductase, EC 1.5.1.29
   FMN + H+ + NADPH → Reduced FMN + NADP+  (cytosol)
   Genes: 702443.3.peg.2207 or 702443.3.peg.342
   MetaNetX MNXR68997

7. Ferroxidase, EC 1.16.3.1
   4 Fe2+ + 4 H+ + O2 → 4 Fe3+ + 2 H2O  (cytosol)
   Genes: 702443.3.peg.2549
   MetaNetX MNXR2250

8. GTP cyclohydrolase II, EC 3.5.4.25
   GTP + 3 H2O → 2,5-Diamino-6-hydroxy-4-(5-phosphoribosylamino)-pyrimidine + Formate + 2 H+ + Diphosphate  (cytosol)
   Genes: 702443.3.peg.1472
   MetaNetX MNXR2835

9. diaminohydroxyphosphoribosylaminopyrimidine deaminase, EC 3.5.4.26
   2,5-Diamino-6-hydroxy-4-(5-phosphoribosylamino)-pyrimidine + H2O + H+ → 5-Amino-6-(5-phosphoribosylamino)uracil + Ammonium  (cytosol)
   Genes: 702443.3.peg.3089
   MetaNetX MNXR82287

10. 5-amino-6-(5-phosphoribosylamino)uracil reductase, EC 1.1.1.193
   5-Amino-6-(5-phosphoribosylamino)uracil + H+ + NADPH → 5-Amino-6-(5-phosphoribitylamino)uracil + NADP+  (cytosol)
   Genes: 702443.3.peg.3089
   MetaNetX MNXR745

11. pyrimidine phosphatase, EC 3.1.3.-
   5-Amino-6-(5-phosphoribitylamino)uracil + H2O → 4-(1-D-Ribitylamino)-5-aminouracil + phosphate  (cytosol)
   MetaNetX MNXR4352

12. GTP diphosphokinase, EC 2.7.6.5
   ATP + GTP → AMP + Guanosine 3-diphosphate 5-triphosphate + H+  (cytosol)
   Genes: 702443.3.peg.1182 or 702443.3.peg.3638
   MetaNetX MNXR69192

13. 5-Nucleotidase (dTMP), EC 3.1.3.35, 3.1.3.5, 3.1.3.89
   H2O + NMN → phosphate + N-Ribosylnicotinamide  (cytosol)
   Genes: (702443.3.peg.4856 and 702443.3.peg.4857) or 702443.3.peg.961
   MetaNetX MNXR15016